Alanine, aspartate and glutamate metabolism in Streptococcus suis (strain 05ZYH33)
Subsystem of Path2Models BMID000000141625, a genome-scale metabolic model of Streptococcus suis (strain 05ZYH33). It holds 23 reactions and 34 genes.
The model assigns no subsystems; reactions are grouped by the KEGG pathway of their KEGG reaction, so a group may be only a fragment of its pathway. Arrows are two-way because the pipeline did not curate directions.

- H2O + L-glutamine zwitterion + 5-phosphoribosyl diphosphate <-> diphosphate(3-) + 5-phosphonato-D-ribosylaminium(1-) + L-glutamate in the intracellular. 5-phosphoribosylamine:diphosphate phospho-alpha-D-ribosyltransferase (glutamate-amidating) (EC 2.4.2.14), encoded by SSU05_0028 or MetaCyc_GHI8_499_MONOMER or MetaCyc_GHI8_94_MONOMER.
- H2O + 2 ATP + L-glutamine zwitterion + bicarbonate <-> 2 H(+) + carbamoyl phosphate(2-) + 2 ADP + L-glutamate + phosphate in the intracellular. hydrogen-carbonate:L-glutamine amido-ligase (ADP-forming, carbamate-phosphorylating) (EC 6.3.5.5), encoded by SSU05_0791 or SSU05_0792 or MetaCyc_GHI8_956_MONOMER or MetaCyc_GHI8_851_MONOMER or MetaCyc_GHI8_852_MONOMER.
- H(+) + N-carbamoyl-L-aspartate(2-) + phosphate <-> carbamoyl phosphate(2-) + L-aspartate(1-) in the intracellular. carbamoyl-phosphate:L-aspartate carbamoyltransferase (EC 2.1.3.2), encoded by SSU05_0790 or MetaCyc_GHI8_850_MONOMER.
- H(+) + IMP(2-) + L-aspartate(1-) + GTP <-> 2 H(+) + GDP(2-) + N(6)-(1,2-dicarboxylatoethyl)-AMP(4-) + phosphate in the intracellular. IMP:L-aspartate ligase (GDP-forming) (EC 6.3.4.4), encoded by SSU05_1966 or MetaCyc_GHI8_2026_MONOMER.
- AMP + fumarate(2-) <-> N(6)-(1,2-dicarboxylatoethyl)-AMP(4-) in the intracellular. N6-(1,2-dicarboxyethyl)AMP AMP-lyase (fumarate-forming) (EC 4.3.2.2), encoded by SSU05_0039 or MetaCyc_GHI8_105_MONOMER.
- H(+) + diphosphate(3-) + AMP + L-asparagine zwitterion <-> NH4(+) + ATP + L-aspartate(1-) in the intracellular. L-aspartate:ammonia ligase (AMP-forming) (EC 6.3.1.1, 6.3.5.4), encoded by SSU05_0467 or SSU05_0345 or SSU05_0912 or MetaCyc_GHI8_972_MONOMER or MetaCyc_GHI8_527_MONOMER.
- H2O + ATP + L-glutamine zwitterion + L-aspartate(1-) <-> H(+) + diphosphate(3-) + AMP + L-asparagine zwitterion + L-glutamate in the intracellular. L-aspartate:L-glutamine amido-ligase (AMP-forming) (EC 6.3.5.4), encoded by SSU05_0912 or SSU05_0345 or SSU05_0467 or MetaCyc_GHI8_972_MONOMER.
- NH4(+) + L-aspartate(1-) <-> L-asparagine zwitterion + H2O in the intracellular. L-Asparagine amidohydrolase (EC 3.5.1.1, 3.5.1.38, 3.5.5.4), encoded by SSU05_0345 or SSU05_0467 or SSU05_0912.
- pyruvate + L-glutamate <-> 2-oxoglutarate + L-alanine zwitterion in the intracellular. L-Alanine:2-oxoglutarate aminotransferase (EC 2.6.1.2), encoded by SSU05_0349 or MetaCyc_GHI8_410_MONOMER.
- H2O + NADP(+) + L-glutamate <-> H(+) + NH4(+) + 2-oxoglutarate + NADPH in the intracellular. L-Glutamate:NADP+ oxidoreductase (deaminating) (EC 1.4.1.13, 1.4.1.2, 1.4.1.3, 1.4.1.4), encoded by SSU05_0252 or MetaCyc_GHI8_314_MONOMER.
- H2O + NAD(+) + L-glutamate <-> H(+) + NADH(2-) + NH4(+) + 2-oxoglutarate in the intracellular. L-glutamate:NAD+ oxidoreductase (deaminating) (EC 1.4.1.2, 1.4.1.3, 1.4.1.4), encoded by SSU05_0252.
- H(+) + NADH(2-) + 2-oxoglutarate + L-glutamine zwitterion <-> NAD(+) + 2 L-glutamate in the intracellular. L-glutamate:NAD+ oxidoreductase (transaminating) (EC 1.4.1.14), encoded by SSU05_0252 or SSU05_0912.
- H(+) + L-glutamine zwitterion + ADP + phosphate <-> NH4(+) + ATP + L-glutamate in the intracellular. L-Glutamate:ammonia ligase (ADP-forming) (EC 6.3.1.2), encoded by SSU05_0160 or MetaCyc_GHI8_224_MONOMER.
- L-glutamine zwitterion + beta-D-fructofuranose 6-phosphate(2-) <-> 2-ammonio-2-deoxy-D-glucopyranose 6-phosphate(1-) + L-glutamate in the intracellular. L-glutamine:D-fructose-6-phosphate isomerase (deaminating) (EC 2.6.1.16), encoded by SSU05_0549 or SSU05_0634 or MetaCyc_GHI8_609_MONOMER.
- H2O + L-glutamine zwitterion <-> NH4(+) + L-glutamate in the intracellular. L-Glutamine amidohydrolase (EC 1.4.1.13, 1.4.7.1, 3.5.1.2, 3.5.1.38, 4.3.3.6, 6.3.5.4, 6.3.5.5), encoded by SSU05_0160 or MetaCyc_GHI8_956_MONOMER or MetaCyc_GHI8_972_MONOMER or MetaCyc_GHI8_851_MONOMER or MetaCyc_GHI8_852_MONOMER.
- H(+) + 2-oxoglutarate + L-glutamine zwitterion + NADPH <-> NADP(+) + 2 L-glutamate in the intracellular. L-Glutamate:NADP+ oxidoreductase (transaminating) (EC 1.4.1.13), encoded by SSU05_0252 or SSU05_0912.
- oxaloacetate + L-glutamate <-> 2-oxoglutarate + L-aspartate(1-) in the intracellular. L-Aspartate:2-oxoglutarate aminotransferase (EC 2.6.1.1), encoded by SSU05_0349 or MetaCyc_GHI8_673_MONOMER.
- H(+) + diphosphate(3-) + AMP + (N(omega)-L-arginino)succinate(1-) <-> L-citrulline zwitterion + ATP + L-aspartate(1-) in the intracellular. L-Citrulline:L-aspartate ligase (AMP-forming) (EC 6.3.4.5), encoded by SSU05_2017 or MetaCyc_GHI8_2077_MONOMER.
- pyruvate + L-aspartate(1-) <-> L-alanine zwitterion + oxaloacetate in the intracellular. L-alanine:oxaloacetate aminotransferase (EC 2.6.1.12), encoded by SSU05_0349.
- pyruvate + glycine <-> L-alanine zwitterion + glyoxylate in the intracellular. L-Alanine:glyoxylate aminotransferase (EC 2.6.1.44), encoded by SSU05_0349.
- H2O + L-alanine zwitterion + NAD(+) <-> H(+) + NADH(2-) + NH4(+) + pyruvate in the intracellular. L-Alanine:NAD+ oxidoreductase (deaminating) (EC 1.4.1.1), encoded by SSU05_0349.
- 3 H(+) + carbamoyl phosphate(2-) + 2 ADP + phosphate <-> CO(2) + NH4(+) + H2O + 2 ATP in the intracellular. Carbon-dioxide:ammonia ligase (ADP-forming,carbamate-phosphorylating) (EC 6.3.4.16), encoded by SSU05_0627 or MetaCyc_GHI8_956_MONOMER.
- L-argininium(1+) + fumarate(2-) <-> (N(omega)-L-arginino)succinate(1-) in the intracellular. 2-(Nomega-L-arginino)succinate arginine-lyase (fumarate-forming) (EC 4.3.2.1), encoded by SSU05_2016 or MetaCyc_GHI8_2076_MONOMER.

Genes: SSU05_0028, MetaCyc_GHI8_499_MONOMER, MetaCyc_GHI8_94_MONOMER, SSU05_0039, MetaCyc_GHI8_105_MONOMER, SSU05_1966, MetaCyc_GHI8_2026_MONOMER, SSU05_0791, SSU05_0792, MetaCyc_GHI8_956_MONOMER, MetaCyc_GHI8_851_MONOMER, MetaCyc_GHI8_852_MONOMER, SSU05_0790, MetaCyc_GHI8_850_MONOMER, SSU05_0467, SSU05_0345, SSU05_0912, MetaCyc_GHI8_972_MONOMER, MetaCyc_GHI8_527_MONOMER, SSU05_2017, MetaCyc_GHI8_2077_MONOMER, SSU05_2016, MetaCyc_GHI8_2076_MONOMER, SSU05_0349, MetaCyc_GHI8_410_MONOMER, SSU05_0252, MetaCyc_GHI8_314_MONOMER, SSU05_0160, MetaCyc_GHI8_224_MONOMER, SSU05_0549, SSU05_0634, MetaCyc_GHI8_609_MONOMER, SSU05_0627, MetaCyc_GHI8_673_MONOMER